AGORA2 Anaerococcus hydrogenalis DSM 7454: Purine catabolism
Organism: Anaerococcus hydrogenalis DSM 7454
8 reactions and 5 genes.

- 5-amino-1-(5-phospho-D-ribosyl)imidazole-4-carboxylate + H+ -> 5-amino-1-(5-phospho-D-ribosyl)imidazole + CO2 in the cytosol. 5aizc decarboxylase (EC 4.1.1.21), encoded by 561177.4.peg.1329.
- Adenosine + H2O -> Adenine + D-ribose in the cytosol. adenosine hydrolase (EC 3.2.2.8), encoded by 561177.4.peg.406.
- 2-deoxyadenosine + phosphate <-> 2-Deoxy-D-ribose 1-phosphate + Adenine in the cytosol. Purine-Nucleoside Phosphorylase (Deoxyadenosine) (EC 2.4.2.1), encoded by 561177.4.peg.640.
- Deoxyguanosine + phosphate <-> 2-Deoxy-D-ribose 1-phosphate + Guanine in the cytosol. Purine-Nucleoside Phosphorylase (Deoxyguanosine) (EC 2.4.2.1, 2.4.2.4), encoded by 561177.4.peg.640.
- Deoxyinosine + phosphate <-> 2-Deoxy-D-ribose 1-phosphate + Hypoxanthine in the cytosol. Purine-Nucleoside Phosphorylase (Deoxyinosine) (EC 2.4.2.1, 2.4.2.4), encoded by 561177.4.peg.640.
- Inosine + phosphate <-> Hypoxanthine + alpha-D-Ribose 1-phosphate in the cytosol. Purine-Nucleoside Phosphorylase (Inosine) (EC 2.4.2.1, 2.4.2.15), encoded by 561177.4.peg.640.
- Guanosine + phosphate <-> Guanine + alpha-D-Ribose 1-phosphate in the cytosol. Purine-Nucleoside Phosphorylase (Guanosine) (EC 2.4.2.1, 2.4.2.15), encoded by 561177.4.peg.640.
- 5-Phospho-alpha-D-ribose 1-diphosphate + Xanthine -> Diphosphate + Xanthosine 5-phosphate in the cytosol. xanthine phosphoribosyltransferase (EC 2.4.2.22, 2.4.2.8), encoded by 561177.4.peg.1069 or 561177.4.peg.999.